Glyoxylate and dicarboxylate metabolism in an organism or community that the file does not name
Subsystem of SRR9220227.asm1 (Gibbons-Lab/2021_microbiome_course_data), a genome-scale metabolic model of an organism or community that the file does not name. It holds 5 reactions and 12 genes.
The model file names no subsystems; reactions are grouped by the subsystem or pathway that their identifiers have in BiGG, VMH, KEGG or MetaCyc, so a group may be only a fragment of its pathway.

reaction | equation | compartment | EC | gene rule | PMID
2-dehydro-3-deoxy-phosphogluconate aldolase | 4 Hydroxy 2 oxoglutarate <-> Glyoxylate + Pyruvate | cytosol | 4.1.3.16, 4.1.3.42 | k141_249_148 or k141_335_138 | -
Glyoxylate oxidase | Glyoxylate + H2O + Nicotinamide adenine dinucleotide -> 2 H+ + Nicotinamide adenine dinucleotide - reduced + Oxalate | cytosol | - | k141_667_18 | -
Glycolate oxidase | Glycolate + O2 -> Glyoxylate + Hydrogen peroxide | cytosol | 1.1.3.15 | k141_413_41 or (k141_413_42 and k141_413_43) or (k141_413_41 and k141_413_42 and k141_413_43) | -
(3R)-3-Hydroxybutanoyl-CoA hydro-lyase | (R)-3-Hydroxybutyryl-CoA <-> Crotonoyl-CoA + H2O | cytosol | 4.2.1.55 | k141_667_20 or k141_667_26 or k141_702_59 or k141_702_60 | -
Tartronate semialdehyde reductase (NADP) | 2-Hydroxy-3-oxopropanoate + H+ + Nicotinamide adenine dinucleotide phosphate - reduced -> (R)-Glycerate + Nicotinamide adenine dinucleotide phosphate | cytosol | - | k141_463_7 or k141_91_4 | -

Genes: k141_249_148, k141_335_138, k141_667_18, k141_413_41, k141_413_42, k141_413_43, k141_667_20, k141_667_26, k141_702_59, k141_702_60, k141_463_7, k141_91_4